N-Glycan biosynthesis in Thiocystis violascens (strain ATCC 17096 / DSM 198 / 6111)
Subsystem of Path2Models BMID000000142842, a genome-scale metabolic model of Thiocystis violascens (strain ATCC 17096 / DSM 198 / 6111). It holds 1 reaction and 1 gene.
The model assigns no subsystems; reactions are grouped by the KEGG pathway of their KEGG reaction, so a group may be only a fragment of its pathway. Arrows are two-way because the pipeline did not curate directions.

reaction | equation | compartment | EC | gene rule | PMID
GDPmannose:dolichyl-phosphate O-beta-D-mannosyltransferase | H(+) + GDP-alpha-D-mannose + Dolichyl phosphate <=> Dolichyl phosphate D-mannose + GDP(2-) | intracellular | 2.4.1.83 | Thivi_3953 | -